Pathway: Nitrogen cycle - Verrucomicrobium sp. GAS474
KEGG pathway veg01310
Organism: Verrucomicrobium sp. GAS474 (Prokaryotes > Bacteria > Verrucomicrobiota > Verrucomicrobium)
Projected from a reference pathway through KEGG orthologs, so not all of it need apply to this organism.
Class: Pathway map

[Reactions]
* Nitrite => Ammonia. Ammonia + 2 H2O + 6 Oxidized ferredoxin <=> Nitrite + 6 Reduced ferredoxin + 6 H+ (R00790, EC 1.7.7.1). Catalysed by ferredoxin-nitrite reductase: SAMN05444156_0090, SAMN05444156_1033.
